One subsystem of Path2Models BMID000000142368, a genome-scale metabolic model of Streptococcus dysgalactiae subsp. equisimilis RE378: 14 reactions and 15 genes.
The model assigns no subsystems; reactions are grouped by the KEGG pathway of their KEGG reaction, so a group may be only a fragment of its pathway. Arrows are two-way because the pipeline did not curate directions.

1. 2-Phospho-D-glycerate 2,3-phosphomutase, EC 5.4.2.1, 5.4.2.4
   3-phospho-D-glycerate ⇌ 2-phospho-D-glycerate  (intracellular)
   Genes: GGS_0196 or GGS_0585 or GGS_1340 or GGS_1650
   KEGG R01518

2. ATP:L-aspartate 4-phosphotransferase, EC 2.7.2.4
   ATP + L-aspartate(1-) ⇌ 4-phosphonato-L-aspartic acid(2-) + ADP  (intracellular)
   Genes: GGS_0307
   KEGG R00480

3. L-Aspartate-4-semialdehyde:NADP+ oxidoreductase (phosphorylating), EC 1.2.1.11
   H(+) + 4-phosphonato-L-aspartic acid(2-) + NADPH ⇌ L-aspartate 4-semialdehyde + NADP(+) + phosphate  (intracellular)
   Genes: GGS_0985
   KEGG R02291

4. L-Homoserine:NAD+ oxidoreductase, EC 1.1.1.3
   H(+) + NADH(2-) + L-aspartate 4-semialdehyde ⇌ L-homoserine zwitterion + NAD(+)  (intracellular)
   Genes: GGS_0836
   KEGG R01773

5. ATP:L-homoserine O-phosphotransferase, EC 2.7.1.39
   H(+) + O-phosphonato-L-homoserine(2-) + ADP ⇌ ATP + L-homoserine zwitterion  (intracellular)
   Genes: GGS_0837
   KEGG R01771

6. L-homoserine:NADP+ oxidoreductase, EC 1.1.1.3
   H(+) + L-aspartate 4-semialdehyde + NADPH ⇌ L-homoserine zwitterion + NADP(+)  (intracellular)
   Genes: GGS_0836
   KEGG R01775

7. dihydrolipoylprotein:NAD+ oxidoreductase, EC 1.8.1.4
   H(+) + NADH(2-) + lipoylprotein ⇌ dihydrolipoylprotein + NAD(+)  (intracellular)
   Genes: GGS_1130
   KEGG R03815

8. S-aminomethyldihydrolipoylprotein:(6S)-tetrahydrofolate aminomethyltransferase (ammonia-forming), EC 2.1.2.10
   NH4(+) + dihydrolipoylprotein + (6R)-5,10-methylenetetrahydrofolate ⇌ (6S)-5,6,7,8-tetrahydrofolate + S(8)-aminomethyldihydrolipoylprotein  (intracellular)
   Genes: GGS_0880
   KEGG R04125

9. 5,10-Methylenetetrahydrofolate:glycine hydroxymethyltransferase, EC 2.1.2.1
   (6R)-5,10-methylenetetrahydrofolate + H2O + glycine ⇌ L-serine + (6S)-5,6,7,8-tetrahydrofolate  (intracellular)
   Genes: GGS_0880
   KEGG R00945

10. O-phospho-L-serine phosphohydrolase, EC 3.1.3.2, 3.1.3.26, 3.1.3.3, 3.1.3.8
   H2O + O-phospho-L-serine ⇌ L-serine + phosphate  (intracellular)
   Genes: GGS_0676
   KEGG R00582

11. L-serine ammonia-lyase, EC 4.2.1.13, 4.3.1.15, 4.3.1.17, 4.3.1.19
   NH4(+) + pyruvate ⇌ L-serine  (intracellular)
   Genes: GGS_1953 or GGS_1954
   KEGG R00220

12. L-Serine:glyoxylate aminotransferase, EC 2.6.1.45
   L-serine + glyoxylate ⇌ glycine + 3-hydroxypyruvate  (intracellular)
   Genes: GGS_0880
   KEGG R00588

13. 3-Phosphoserine:2-oxoglutarate aminotransferase, EC 2.6.1.52
   2-oxoglutarate + O-phospho-L-serine ⇌ 3-phospho-hydroxypyruvate + L-glutamate  (intracellular)
   Genes: GGS_0444
   KEGG R04173

14. O-phospho-L-homoserine phosphate-lyase (adding water;L-threonine-forming), EC 4.2.3.1, 4.2.99.2
   O-phosphonato-L-homoserine(2-) + H2O ⇌ L-threonine zwitterion + phosphate  (intracellular)
   Genes: GGS_0061
   KEGG R01466

Genes: GGS_0196, GGS_0585, GGS_1340, GGS_1650, GGS_0307, GGS_0444, GGS_0676, GGS_0880, GGS_0061, GGS_0985, GGS_1953, GGS_1954, GGS_0837, GGS_0836, GGS_1130

Subsystem: Glycine, serine and threonine metabolism